Organism: Bos taurus
Category: Metabolic
Propagated by homology from PW027562

Reactions among these elements:
1. Dihydroxyacetone phosphate + NADH => Glycerol 3-phosphate + NAD; catalysed by Glycerol-3-phosphate dehydrogenase [NAD(+)], cytoplasmic (GPD1)
2. Octanoyl-CoA + Glycerol 3-phosphate => Coenzyme A + LysoPA(8:0/0:0); catalysed by Glycerol-3-phosphate acyltransferase (GNPAT)
3. LysoPA(8:0/0:0) + Docosanoyl-CoA => Coenzyme A + PA(8:0/22:0); catalysed by 1-Acyl-sn-glycerol-3-phosphate acyltransferase
4. PA(8:0/22:0) + Water => DG(8:0/22:0/0:0) + Phosphate; catalysed by Phosphatidate phosphatase
5. DG(8:0/22:0/0:0) + Docosanoyl-CoA => TG(8:0/22:0/22:0) + Coenzyme A; catalysed by Diacylglycerol O-acyltransferase

Proteins:
Glycerol-3-phosphate dehydrogenase [NAD(+)], cytoplasmic (GPD1, Q5EA88)

Metabolites:
Coenzyme A; DG(8:0/22:0/0:0); Dihydroxyacetone phosphate; Docosanoyl-CoA; Glycerol 3-phosphate; Hydrogen Ion; LysoPA(8:0/0:0); NAD; NADH; Octanoyl-CoA; PA(8:0/22:0); Phosphate; TG(8:0/22:0/22:0); Water

Summary:
A triglyceride (TG, triacylglycerol, TAG, or triacylglyceride) is an ester derived from glycerol and three fatty acids. Triglycerides are the main constituents of body fat in humans and other animals, as well as vegetable fat. They are also present in the blood to enable the bidirectional transference of adipose fat and blood glucose from the liver, and are a major component of human skin oils. (Wikipedia) De novo biosynthesis of triglycerides is also known as the phosphatidic acid pathway, and it is mainly associated with the liver and adipose tissue. All membrane-localized enzymes are coloured dark green in the image. First, dihydroxyacetone phosphate (or glycerone phosphate) from glycolysis is used by the cytosolic enzyme glycerol-3-phosphate dehydrogenase [NAD(+)] to synthesize sn-glycerol 3-phosphate. Second, the mitochondrial outer membrane enzyme glycerol-3-phosphate acyltransferase esterifies an acyl-group to the sn-1 position of sn-glycerol 3-phosphate to form 1-acyl-sn-glycerol 3-phosphate (lysophosphatidic acid or LPA). The next three steps are localized to the endoplasmic reticulum membrane. The enzyme 1-acyl-sn-glycerol-3-phosphate acyltransferase converts LPA into phosphatidic acid (1,2-diacyl-sn-glycerol 3-phosphate) by esterifying an acyl-group to the sn-2 position of the glycerol backbone. Next, magnesium-dependent phosphatidate phosphatase catalyzes the conversion of phosphatidic acid into diacylglycerol. Last, the enzyme diacylglycerol O-acyltransferase synthesizes triacylglycerol from diacylglycerol and a fatty acyl-CoA.

Pathway: De Novo Triacylglycerol Biosynthesis TG(8:0/22:0/22:0) (PW160232)